Results_151012_ethanol_0.25_iMM904_NADcorrected_1127_FTHFLm_YPEtoh_g_m_n_c (tlawrence3/Tasmanian-Devil): Sterol Biosynthesis
Organism: Saccharomyces cerevisiae S288C
4 reactions and 5 genes.
The model file names no subsystems; reactions are grouped by the subsystem or pathway that their identifiers have in BiGG, VMH, KEGG or MetaCyc, so a group may be only a fragment of its pathway.

- Coenzyme_A + R Mevalonate <=> Hydroxymethylglutaryl_CoA in the cytosol. Hydroxymethylglutaryl CoA reductase (EC 1.1.1.34), encoded by HMG2 or HMG1.
- R Mevalonate => R 5 Phosphomevalonate in the cytosol. Mevalonate kinase  utp (EC 2.7.1.36), encoded by ERG12.
- R 5 Phosphomevalonate => R 5 Diphosphomevalonate in the cytosol. Phosphomevalonate kinase (EC 2.7.4.2), encoded by ERG8.
- R 5 Diphosphomevalonate => CO2 + Isopentenyl_diphosphate in the cytosol. Diphosphomevalonate decarboxylase (EC 4.1.1.33), encoded by MVD1.